Sulfur metabolism in Homo sapiens
Subsystem of blankName (saracardoso/Metabolic_Models), a genome-scale metabolic model of Homo sapiens. It holds 8 reactions and 7 genes.

1. MAR03861, EC 2.6.1.1
   3-sulfinoalanine + AKG + H+ → 3-sulfinylpyruvic acid + glutamate  (cytosol)
   Genes: GOT1 Closed in the default model.

2. MAR03851
   3-sulfinylpyruvic acid + H2O → H+ + pyruvate + sulfite  (cytosol) Closed in the default model.

3. MAR03866
   3-sulfinylpyruvic acid + H2O → H+ + pyruvate + sulfite  (mitochondria)

4. MAR03915, EC 2.1.1.8
   SAM + THF → 5-methyl-THF + SAH  (cytosol)
   Genes: HNMT

5. MAR04084, EC 3.1.3.7
   H2O + PAP → AMP + Pi  (cytosol)
   Genes: BPNT2 or BPNT1
   Evidence: PMID 10224133

6. MAR04187, EC 3.1.3.7
   H2O + PAPS → adenylyl sulfate + Pi  (cytosol)
   Genes: BPNT2 or BPNT1
   Evidence: PMID 10224133 Closed in the default model.

7. MAR04701, EC 1.5.8.4
   dimethylglycine + H+ + SAH → SAM + sarcosine  (cytosol)
   Genes: SARDH or DMGDH Closed in the default model.

8. MAR04840, EC 1.1.1.50
   H2O + H2S2O3 → 2 H+ + H2S + sulfate  (cytosol)
   Genes: AKR1C4 Closed in the default model.

Genes: GOT1, HNMT, BPNT2, BPNT1, SARDH, DMGDH, AKR1C4